One subsystem of mitocore_updated_15_04 (prashantbajpai/metabolic-model-of-mitochondria), a genome-scale metabolic model of Homo sapiens: 3 reactions.
The model file names no subsystems; reactions are grouped by the subsystem or pathway that their identifiers have in BiGG, VMH, KEGG or MetaCyc, so a group may be only a fragment of its pathway.

1. UTP-Glucose-1-Phosphate Uridylyltransferase
   D-Glucose 1-phosphate + H + UTP C9H11N2O15P3 ⇌ Diphosphate + UDPglucose  (cytosol)

2. Galactokinase
   ATP + D-Galactose → ADP + Alpha-D-Galactose 1-phosphate + H  (cytosol)

3. Galactose-1-Phosphate Uridylyltransferase, EC 2.7.7.10, 2.7.7.64
   Alpha-D-Galactose 1-phosphate + H + UTP C9H11N2O15P3 ⇌ Diphosphate + UDPgalactose  (cytosol)

Subsystem: Galactose metabolism